Vancomycin resistance - Shigella boydii Sb227 (serotype 4)
KEGG pathway sbo01502
Organism: Shigella boydii Sb227 (serotype 4) (Prokaryotes > Bacteria > Enterobacteria > Shigella)
Projected from a reference pathway through KEGG orthologs, so not all of it need apply to this organism.
Class: Human Diseases > Drug resistance: antimicrobial

[Genes]
SBO_1569: conserved hypothetical protein [K08641; EC 3.4.13.22]
ddlB (SBO_0080): D-alanine-D-alanine ligase B [K01921; EC 6.3.2.4]
ddlA (SBO_0276): D-alanine-D-alanine ligase A [K01921; EC 6.3.2.4]
alr (SBO_4064): alanine racemase 1 [K01775; EC 5.1.1.1]
murF (SBO_0074): D-alanine:D-alanine-adding enzyme [K01929; EC 6.3.2.10]
mraY (SBO_0075): putative phospho-N-acetylmuramoyl-pentapeptide transferase [K01000; EC 2.7.8.13]
murG (SBO_0078): UDP-N-acetylglucosamine:N-acetylmuramyl-(pentapeptide) pyrophosphoryl-undecaprenol N-acetylglucosamine transferase [K02563; EC 2.4.1.227]
